One subsystem of EMBL GEMs Acidaminococcus fermentans DSM 20731, a genome-scale metabolic model of Acidaminococcus fermentans DSM 20731: 6 reactions and 4 genes.
The model file names no subsystems; reactions are grouped by the subsystem or pathway that their identifiers have in BiGG, VMH, KEGG or MetaCyc, so a group may be only a fragment of its pathway.

reaction | equation | compartment | EC | gene rule | PMID
Methylglyoxal synthase | Dihydroxyacetone phosphate -> Methylglyoxal + Phosphate | cytosol | 4.2.3.3 | none (spontaneous) | -
Aldose reductase (methylglyoxal) | H+ + Methylglyoxal + Nicotinamide adenine dinucleotide phosphate - reduced -> Acetol + Nicotinamide adenine dinucleotide phosphate | cytosol | 1.1.1.- | ACFER_RS02760 | -
D-Lactaldehyde:NAD+ 1-oxidoreductase | H+ + Methylglyoxal + Nicotinamide adenine dinucleotide - reduced -> D-Lactaldehyde + Nicotinamide adenine dinucleotide | cytosol | 1.1.1.79 | ACFER_RS04535 | -
Lacaldehyde reductase (R-propane-1,2-diol forming) | H+ + D-Lactaldehyde + Nicotinamide adenine dinucleotide - reduced <-> (R)-Propane-1,2-diol + Nicotinamide adenine dinucleotide | cytosol | 1.1.1.77 | - | -
Lactoylglutathione lyase | Reduced glutathione + Methylglyoxal -> (R)-S-Lactoylglutathione | cytosol | 4.4.1.5 | ACFER_RS04340 | -
Hydroxyacylglutathione hydrolase | H2O + (R)-S-Lactoylglutathione -> Reduced glutathione + H+ + D-Lactate | cytosol | 3.1.2.6 | ACFER_RS07705 | -

Genes: ACFER_RS02760, ACFER_RS07705, ACFER_RS04535, ACFER_RS04340

Subsystem: Methylglyoxal Metabolism